AGORA2 Erysipelotrichaceae nov ERR171269: Vitamin B2 metabolism
Organism: Erysipelotrichaceae nov ERR171269
4 reactions and 3 genes.

1. GTP diphosphokinase, EC 2.7.6.5
   ATP + GTP → AMP + Guanosine 3-diphosphate 5-triphosphate + proton  (cytosol)
   Genes: ERR171269.contigs.RAST.CDS.970

2. 5-Nucleotidase (dTMP), EC 3.1.3.35, 3.1.3.5, 3.1.3.89
   Water + NMN → hydrogenphosphate + N-Ribosylnicotinamide  (cytosol)
   Genes: ERR171269.contigs.RAST.CDS.4076

3. Riboflavin Kinase, EC 2.7.1.26
   ATP + Riboflavin → ADP + FMN + proton  (cytosol)
   Genes: ERR171269.contigs.RAST.CDS.4072 and ERR171269.contigs.RAST.CDS.4072

4. FMN Adenylyltransferase, EC 2.7.7.2
   ATP + FMN + proton → Flavin adenine dinucleotide oxidized + Diphosphate  (cytosol)
   Genes: ERR171269.contigs.RAST.CDS.4072 and ERR171269.contigs.RAST.CDS.4072